# S-Adenosyl-L-Methionine Biosynthesis (SMP0427018)

Organism: Helicobacter pylori G27
Category: Metabolite Pathway / Metabolic
Propagated by homology from SMP0000857

## Summary
S-adenosyl-L-methionine biosynthesis(SAM) is synthesized in the cytosol of the cell from L-methionine and ATP. This reaction is catalyzed by methionine adenosyltransferase. L methione is taken up from the environment through a complex reaction coupled transport and then proceeds too synthesize the s adenosylmethionine through a adenosylmethionine synthase. S-adenosylmethionine then interacts with a hydrogen ion through an adenosylmethionine decarboxylase resulting in a carbon dioxide and a S-adenosyl 3-methioninamine. This compound interacts with a putrescine through a spermidine synthase resulting in a spermidine, a hydrogen ion and a S-methyl-5'-thioadenosine. The latter compound is degraded by interacting with a water molecule through a 5' methylthioadenosine nucleosidase resulting in an adenine and a S-methylthioribose which is then release into the environment